One subsystem of salu_target_model_sco (kaist-sbml/gem), a genome-scale metabolic model of an organism or community that the file does not name: 14 reactions and 24 genes.

1. 2-dehydro-3-deoxy-phosphogluconate aldolase, EC 4.1.2.14, 4.1.2.55
   2-Dehydro-3-deoxy-D-gluconate 6-phosphate → Glyceraldehyde 3-phosphate + Pyruvate  (cytoplasm)
   Genes: SCO0852 or DC74_2776 or DC74_6423

2. transaldolase, EC 2.2.1.2
   Sedoheptulose 7-phosphate + Glyceraldehyde 3-phosphate ⇌ D-Fructose 6-phosphate + D-Erythrose 4-phosphate  (cytoplasm)
   Genes: DC74_2410

3. Sedoheptulose 1,7-bisphosphate D-glyceraldehyde-3-phosphate-lyase, EC 4.1.2, 4.1.2.13
   Sedoheptulose 1,7-bisphosphate ⇌ D-Erythrose 4-phosphate + Dihydroxyacetone phosphate  (cytoplasm)
   Genes: DC74_4045

4. transketolase, EC 2.2.1.1
   D-Xylulose 5-phosphate + D-Erythrose 4-phosphate ⇌ D-Fructose 6-phosphate + Glyceraldehyde 3-phosphate  (cytoplasm)
   Genes: DC74_2409 or DC74_2409

5. transketolase, EC 2.2.1.1
   alpha-D-Ribose 5-phosphate + D-Xylulose 5-phosphate ⇌ Glyceraldehyde 3-phosphate + Sedoheptulose 7-phosphate  (cytoplasm)
   Genes: DC74_2409 or DC74_2409

6. phosphofructokinase (s7p), EC 2.7.1, 2.7.1.11
   Sedoheptulose 7-phosphate + ATP → Sedoheptulose 1,7-bisphosphate + ADP + H+  (cytoplasm)
   Genes: DC74_2604 or DC74_7288 or DC74_5558 or DC74_2604 or DC74_7288 or DC74_5558

7. glucose 1-dehydrogenase
   D-Glucose + Nicotinamide adenine dinucleotide → H+ + D-Glucono-1,5-lactone + Nicotinamide adenine dinucleotide - reduced  (cytoplasm)
   Genes: DC74_1564 or DC74_2314 or DC74_6596 or DC74_7660 or DC74_7320 or DC74_1570

8. glucose 6-phosphate dehydrogenase
   D-Glucose 6-phosphate + Nicotinamide adenine dinucleotide phosphate → 6-phospho-D-glucono-1,5-lactone + H+ + Nicotinamide adenine dinucleotide phosphate - reduced  (cytoplasm)
   Genes: DC74_2411

9. 6-phosphogluconolactonase, EC 3.1.1.31
   H2O + 6-phospho-D-glucono-1,5-lactone → 6-Phospho-D-gluconate + H+  (cytoplasm)
   Genes: DC74_2413

10. phosphogluconate dehydrogenase (NADP), EC 1.1.1.351, 1.1.1.44
   6-Phospho-D-gluconate + Nicotinamide adenine dinucleotide phosphate → D-Ribulose 5-phosphate + CO2 + Nicotinamide adenine dinucleotide phosphate - reduced  (cytoplasm)
   Genes: DC74_435 or DC74_4207 or DC74_435 or DC74_4207 Closed in the default model.

11. ribulose 5-phosphate 3-epimerase, EC 5.1.3.1
   D-Ribulose 5-phosphate ⇌ D-Xylulose 5-phosphate  (cytoplasm)
   Genes: DC74_1919

12. phosphoketolase
   D-Xylulose 5-phosphate + Phosphate → H2O + Acetyl phosphate + Glyceraldehyde 3-phosphate  (cytoplasm)
   Genes: DC74_1746

13. ribose-5-phosphate isomerase, EC 5.3.1.6
   alpha-D-Ribose 5-phosphate ⇌ D-Ribulose 5-phosphate  (cytoplasm)
   Genes: SCO0579 or SCO1224 or DC74_3149

14. phosphogluconate dehydrogenase (NAD)
   6-Phospho-D-gluconate + Nicotinamide adenine dinucleotide → Nicotinamide adenine dinucleotide - reduced + D-Ribulose 5-phosphate + CO2  (cytoplasm)
   Genes: DC74_435 or DC74_4207 or DC74_435 or DC74_4207

Genes: SCO0852, DC74_2776, DC74_6423, DC74_4045, DC74_1564, DC74_2314, DC74_6596, DC74_7660, DC74_7320, DC74_1570, DC74_2411, DC74_435, DC74_4207, DC74_2604, DC74_7288, DC74_5558, DC74_2413, DC74_1746, DC74_1919, SCO0579, SCO1224, DC74_3149, DC74_2410, DC74_2409

Subsystem: Pentose Phosphate Pathway